Alcanivorax-pacificus (paromita98/RECONSTRUCTION-OF-GENOME-SCALE-METABOLIC-MODEL): S-adenosyl-L-methionine cycle II
Organism: Isoalcanivorax pacificus
4 reactions and 3 genes.

1. 5-Methyltetrahydropteroyltri-L-glutamate:L-homocysteine S-methyltransferase, EC 2.1.1.14
   Homocysteine + 5-Methyltetrahydropteroyltri-L-glutamate → L-Methionine + Tetrahydropteroyltri-L-glutamate  (cytosol)
   Genes: NZ_CP004387_1_1457888_1455609

2. ATP:L-methionine S-adenosyltransferase, EC 2.5.1.6, 2.4.2.13
   H2O + ATP + L-Methionine → PPi + Phosphate + H+ + S-Adenosyl-L-methionine  (cytosol)
   Genes: NZ_CP004387_1_159737_158616

3. 5-methyltetrahydropteroyltri-L-glutamate:L-selenohomocysteine Se-methyltransferase, EC 2.1.1.14
   5-Methyltetrahydropteroyltri-L-glutamate + Selenohomocysteine ⇌ Tetrahydropteroyltri-L-glutamate + Selenomethionine  (cytosol)
   Genes: NZ_CP004387_1_1457888_1455609 or NZ_CP004387_1_2038803_2035222

4. ATP:L-selenomethione S-adenosyltransferase, EC 2.5.1.6, 2.4.2.13
   H2O + ATP + Selenomethionine → PPi + Phosphate + H+ + Se-Adenosylselenomethionine  (cytosol)
   Genes: NZ_CP004387_1_159737_158616

Genes: NZ_CP004387_1_159737_158616, NZ_CP004387_1_1457888_1455609, NZ_CP004387_1_2038803_2035222